Vitamin B6 metabolism in Listeria monocytogenes serotype 4b str. 02-6679
Subsystem of 1196174.3 (emmamglass/PATHGENN), a genome-scale metabolic model of Listeria monocytogenes serotype 4b str. 02-6679. It holds 12 reactions and 10 genes.
The model file names no subsystems; reactions are grouped by the subsystem or pathway that their identifiers have in BiGG, VMH, KEGG or MetaCyc, so a group may be only a fragment of its pathway.
Identifiers like rsk:RSKD131_0231 are KEGG genes, often of other species, which seem to stand in for this genome's matching genes.

reaction | equation | compartment | EC | gene rule | PMID
rxn38692_c: 2.7.1.35 (Plastidal) | Pyridoxol + ATP <=> Pyridoxine phosphate + ADP + H+ | cytosol | 2.7.1.-, 2.7.1.35 | rsk:RSKD131_0231 or lmoq:LM6179_0973 | -
rxn38693_c: 1.4.3.5 (Plastidal) | O2 + Pyridoxine phosphate => Pyridoxal phosphate + H2O2 | cytosol | 1.4.3.5 | metz:METMT2_0748 | -
rxn38691_c: Rxnbwi-11.D | Pyridoxal + ATP <=> Pyridoxal phosphate + ADP + H+ | cytosol | 2.7.1.35 | rsk:RSKD131_0231 or lmoq:LM6179_0973 | -
rxn38694_c: 2.7.1.35 (Plastidal) | PM + ATP <=> Pyridoxamine phosphate + ADP + H+ | cytosol | 2.7.1.35 | rsk:RSKD131_0231 or lmoq:LM6179_0973 | -
rxn31960_c: 1.4.3.5 (Plastidal) | H2O + O2 + Pyridoxamine phosphate => NH3 + Pyridoxal phosphate + H2O2 | cytosol | 1.4.3.5 | metz:METMT2_0748 | -
rxn38275_c: PYRIDOXINE-4-DEHYDROGENASE-RXN | NADP + Pyridoxol <=> NADPH + H+ + Pyridoxal | cytosol | 1.1.1.65 | sli:Slin_6541 or bur:Bcep18194_B2855 or gma:AciX8_4547 or cqf:GBG65_06315 | -
rxn03951_c: NAD-dependent threonine 4-phosphate dehydrogenase | 4-(Phosphonooxy)-threonine + NAD <=> 2-Amino-3-oxo-4-phosphonooxybutyrate + NADH + H+ | cytosol | 1.1.1.262 | rhj:HZY79_12550 | -
rxn05116_c: rxn05116 | H+ + 2-Amino-3-oxo-4-phosphonooxybutyrate => 3-Amino-2-oxopropyl phosphate + CO2 | cytosol | - | rhj:HZY79_12550 | -
rxn01252_c: Pyridoxine:oxygen oxidoreductase (deaminating) | O2 + Pyridoxol => H2O2 + Pyridoxal | cytosol | 1.1.3.12, 1.4.3.5 | metz:METMT2_0748 | -
rxn01251_c: Pyridoxamine:oxygen oxidoreductase (deaminating) | PM + H2O + O2 => NH3 + H2O2 + Pyridoxal | cytosol | 1.4.3.5 | metz:METMT2_0748 | -
rxn03445_c: O-Phospho-4-hydroxy-L-threonine:2-oxoglutarate aminotransferase | 4-(Phosphonooxy)-threonine + 2-Oxoglutarate <=> 2-Oxo-3-hydroxy-4-phosphobutanoate + L-Glutamate | cytosol | 2.6.1.52 | lmob:BN419_3370 | -
rxn03446_c: O-Phospho-4-hydroxy-L-threonine phospho-lyase (adding water) | H2O + 4-(Phosphonooxy)-threonine => 4-Hydroxy-L-threonine + Phosphate | cytosol | 4.2.3.1 | lmf:LMOf2365_2519 | -

Genes: rsk:RSKD131_0231, lmoq:LM6179_0973, sli:Slin_6541, bur:Bcep18194_B2855, gma:AciX8_4547, cqf:GBG65_06315, rhj:HZY79_12550, metz:METMT2_0748, lmob:BN419_3370, lmf:LMOf2365_2519